KBase model GCF_000284335.1: Glycerophospholipid metabolism
Organism: Caldisericum exile AZM16c01
23 reactions and 8 genes.
The model file names no subsystems; reactions are grouped by the subsystem or pathway that their identifiers have in BiGG, VMH, KEGG or MetaCyc, so a group may be only a fragment of its pathway.

1. Glycerophosphodiester phosphodiesterase (Glycerophosphoglycerol) (rxn08669_c0), EC 3.1.4.46
   H2O + Glycerophosphoglycerol -> H+ + Glycerol-3-phosphate + Glycerol  (cytosol)
   Genes: CSE_RS02435

2. glycerol-3-phosphate acyltransferase (C18:0) (rxn08551_c0), EC 2.3.1.15
   H+ + Glycerol-3-phosphate + Octadecanoyl-ACP -> ACP + 1-octadecanoyl-sn-glycerol 3-phosphate  (cytosol)
   Genes: CSE_RS05370 and CSE_RS07090 and CSE_RS03320 and CSE_RS07890 and CSE_RS06660 and CSE_RS07855

3. 1-octadecanoyl-sn-glycerol 3-phosphate O-acyltransferase (n-C18:0) (rxn08088_c0), EC 2.3.1.51
   2 H+ + Octadecanoyl-ACP + 1-octadecanoyl-sn-glycerol 3-phosphate -> ACP + 1,2-dioctadecanoyl-sn-glycerol 3-phosphate  (cytosol)
   Genes: CSE_RS02055

4. cardiolipin hydrolase (periplasm, n-C18:0) (rxn08224_c0)
   1,2-dioctadecanoyl-sn-glycerol 3-phosphate + Phosphatidylglycerol dioctadecanoyl -> H2O + cardiolipin tetraoctadecanoyl  (cytosol)

5. cardiolipin synthase (periplasmic, n-C18:0) (rxn08231_c0)
   Glycerol + cardiolipin tetraoctadecanoyl -> 2 Phosphatidylglycerol dioctadecanoyl  (cytosol)

6. CDP-diacylglycerol synthetase (n-C18:0) (rxn08311_c0), EC 2.7.7.41
   CTP + 1,2-dioctadecanoyl-sn-glycerol 3-phosphate -> PPi + H+ + CDP-1,2-dioctadecanoylglycerol  (cytosol)

7. Phosphatidylserine syntase (n-C18:0) (rxn09210_c0), EC 2.7.8.8
   L-Serine + CDP-1,2-dioctadecanoylglycerol -> CMP + 2 H+ + phosphatidylserine dioctadecanoyl  (cytosol)

8. Phosphatidylserine decarboxylase (n-C18:0) (rxn09202_c0), EC 4.1.1.65
   2 H+ + phosphatidylserine dioctadecanoyl -> CO2 + phosphatidylethanolamine dioctadecanoyl  (cytosol)

9. glycerol-3-phosphate acyltransferase (C12:0) (rxn08546_c0), EC 2.3.1.15
   Glycerol-3-phosphate + Dodecanoyl-ACP -> ACP + 1-dodecanoyl-sn-glycerol 3-phosphate  (cytosol)
   Genes: CSE_RS05370 and CSE_RS07090 and CSE_RS03320 and CSE_RS07890 and CSE_RS06660 and CSE_RS07855

10. 1-tetradecanoyl-sn-glycerol 3-phosphate O-acyltransferase (n-C12:0) (rxn08083_c0), EC 2.3.1.51
   H+ + Dodecanoyl-ACP + 1-dodecanoyl-sn-glycerol 3-phosphate -> ACP + 1,2-didodecanoyl-sn-glycerol 3-phosphate  (cytosol)
   Genes: CSE_RS02055

11. glycerol-3-phosphate acyltransferase (C14:0) (rxn08547_c0), EC 2.3.1.15
   Glycerol-3-phosphate + Myristoyl-ACP -> ACP + 1-tetradecanoyl-sn-glycerol 3-phosphate  (cytosol)
   Genes: CSE_RS05370 and CSE_RS07090 and CSE_RS03320 and CSE_RS07890 and CSE_RS06660 and CSE_RS07855

12. 1-tetradecanoyl-sn-glycerol 3-phosphate O-acyltransferase (n-C14:0) (rxn08084_c0), EC 2.3.1.51
   H+ + Myristoyl-ACP + 1-tetradecanoyl-sn-glycerol 3-phosphate -> ACP + 1,2-ditetradecanoyl-sn-glycerol 3-phosphate  (cytosol)
   Genes: CSE_RS02055

13. glycerol-3-phosphate acyltransferase (C18:1) (rxn08552_c0), EC 2.3.1.15
   2 H+ + Glycerol-3-phosphate + Octadecenoyl-ACP -> ACP + 1-octadec-11-enoyl-sn-glycerol 3-phosphate  (cytosol)
   Genes: CSE_RS05370 and CSE_RS07090 and CSE_RS03320 and CSE_RS07890 and CSE_RS06660 and CSE_RS07855

14. 1-octadec-7-enoyl-sn-glycerol 3-phosphate O-acyltransferase (n-C18:1) (rxn08089_c0), EC 2.3.1.51
   H+ + Octadecenoyl-ACP + 1-octadec-11-enoyl-sn-glycerol 3-phosphate -> ACP + 1,2-dioctadec-11-enoyl-sn-glycerol 3-phosphate  (cytosol)
   Genes: CSE_RS02055

15. glycerol-3-phosphate acyltransferase (C14:1) (rxn08548_c0), EC 2.3.1.15
   2 H+ + Glycerol-3-phosphate + Tetradecenoyl-ACP -> ACP + 1-tetradec-7-enoyl-sn-glycerol 3-phosphate  (cytosol)
   Genes: CSE_RS05370 and CSE_RS07090 and CSE_RS03320 and CSE_RS07890 and CSE_RS06660 and CSE_RS07855

16. 1-tetradec-7-enoyl-sn-glycerol 3-phosphate O-acyltransferase (n-C14:1) (rxn08085_c0), EC 2.3.1.51
   H+ + Tetradecenoyl-ACP + 1-tetradec-7-enoyl-sn-glycerol 3-phosphate -> ACP + 1,2-ditetradec-7-enoyl-sn-glycerol 3-phosphate  (cytosol)
   Genes: CSE_RS02055

17. glycerol-3-phosphate acyltransferase (C16:1) (rxn08550_c0), EC 2.3.1.15
   2 H+ + Glycerol-3-phosphate + Hexadecenoyl-ACP -> ACP + 1-hexadec-9-enoyl-sn-glycerol 3-phosphate  (cytosol)
   Genes: CSE_RS05370 and CSE_RS07090 and CSE_RS03320 and CSE_RS07890 and CSE_RS06660 and CSE_RS07855

18. 1-hexadec-7-enoyl-sn-glycerol 3-phosphate O-acyltransferase (n-C16:1) (rxn08087_c0), EC 2.3.1.51
   H+ + Hexadecenoyl-ACP + 1-hexadec-9-enoyl-sn-glycerol 3-phosphate -> ACP + 1,2-dihexadec-9-enoyl-sn-glycerol 3-phosphate  (cytosol)
   Genes: CSE_RS02055

19. glycerol-3-phosphate acyltransferase (C16:0) (rxn08549_c0), EC 2.3.1.15
   2 H+ + Glycerol-3-phosphate + Palmitoyl-ACP -> ACP + 1-hexadecanoyl-sn-glycerol 3-phosphate  (cytosol)
   Genes: CSE_RS05370 and CSE_RS07090 and CSE_RS03320 and CSE_RS07890 and CSE_RS06660 and CSE_RS07855

20. 1-hexadecanoyl-sn-glycerol 3-phosphate O-acyltransferase (n-C16:0) (rxn08086_c0), EC 2.3.1.51
   H+ + Palmitoyl-ACP + 1-hexadecanoyl-sn-glycerol 3-phosphate -> ACP + 1,2-dihexadecanoyl-sn-glycerol 3-phosphate  (cytosol)
   Genes: CSE_RS02055

21. sn-Glycero-3-phosphocholine glycerophosphohydrolase (rxn00758_c0), EC 3.1.4.2, 3.1.4.46
   H2O + Glycerophosphocholine -> H+ + Glycerol-3-phosphate + Choline  (cytosol)
   Genes: CSE_RS02435

22. sn-Glycero-3-phosphoethanolamine glycerophosphohydrolase (rxn01073_c0), EC 3.1.4.2, 3.1.4.46
   H2O + Glycerophosphoethanolamine -> H+ + Glycerol-3-phosphate + Aminoethanol  (cytosol)
   Genes: CSE_RS02435

23. sn-Glycerol-3-phosphate:NAD+ 2-oxidoreductase (rxn00611_c0), EC 1.1.1.8, 1.1.1.94
   NADH + H+ + Glycerone-phosphate -> NAD + Glycerol-3-phosphate  (cytosol)

Genes: CSE_RS02055, CSE_RS02435, CSE_RS05370, CSE_RS07090, CSE_RS03320, CSE_RS07890, CSE_RS06660, CSE_RS07855